panLactobacillus_crispatus (korem-lab/pymgpipe): Cell wall biosynthesis
Organism: an organism or community that the file does not name
73 reactions.

- CMP + 2 H+ + Plasmenylethanolamine ⇌ 1-Alkenyl-2-acylglycerol + CDP-ethanolamine(1-) in the cytosol. R07384, no gene assigned.
- N-Acetyl-beta-D-mannosaminyl-1,4-N-acetyl-D- glucosaminyldiphosphoundecaprenol + 45 CDPglycerol ⇌ 45 CMP + 45 H+ + Prenol-45n teichoic acid in the cytosol. CDP-glycerol polyglycerophosphate glycerophosphotransferase, no gene assigned.
- 45 D-alanine + 45 ATP + Prenol-45n teichoic acid → 45 AMP + 45 H2O + 45 Diphosphate + Prenol-45n teichoic acid-alanine substituted in the cytosol. D-alanine-polyphosphoribitol ligase, no gene assigned.
- Peptidoglycan polymer (n-1 subunits) + Prenol-45n teichoic acid-alanine substituted ⇌ glycerol teichoic acid (n=45), linked, D-ala substituted + Undecaprenyl phosphate in the cytosol. Teichoic acid D-alanine substituted export, no gene assigned.
- UDP-N-acetyl-alpha-D-glucosamine(2-) + Undecaprenyl phosphate → UMP + Undecaprenyl diphospho N-acetyl-glucosamine in the cytosol. UDP-N-acetylglucosamine:undecaprenylphosphate N-acetylglucosamine -1-phosphate transferase, no gene assigned.
- H2O + 30 UDP-N-acetyl-D-galactosamine(2-) + 30 UDPglucose ⇌ minor teichoic acid (acetylgalactosamine glucose phosphate, n=30) + 30 UDP + 30 UMP in the cytosol. Minor teichoic acid synthesis (n=30), no gene assigned.
- UDP-N-acetylmuramoyl-L-alanyl-gamma-D-glutamyl-L-lysyl-D-alanyl-D-alanine + Undecaprenyl phosphate → Undecaprenyl-diphospho-N-acetylmuramoyl-L-alanyl-gamma-D-glutamyl-L-lysyl-D-alanyl-D-alanine + UMP in the cytosol. phospho-N-acetylmuramoyl-pentapeptide-transferase (gamma-glutamate) (EC 2.7.8.13), no gene assigned.
- Undecaprenyl-diphospho-N-acetylmuramoyl-L-alanyl-gamma-D-glutamyl-L-lysyl-D-alanyl-D-alanine + UDP-N-acetyl-alpha-D-glucosamine(2-) → H+ + Undecaprenyl-diphospho-N-acetylmuramoyl-(N-acetylglucosamine)-L-alanyl-gamma-D-glutamyl-L-lysyl-D-alanyl-D-alanine + UDP in the cytosol. UDP-N-acetylglucosamine-N-acetylmuramyl-(pentapeptide)pyrophosphoryl-undecaprenol N-acetylglucosamine transferase (EC 2.4.1.227), no gene assigned.
- ATP + Ammonium + Undecaprenyl-diphospho-N-acetylmuramoyl-(N-acetylglucosamine)-L-alanyl-gamma-D-glutamyl-L-lysyl-D-alanyl-D-alanine → ADP + H+ + phosphate + Undecaprenyl-diphospho-N-acetylmuramoyl-(N-acetylglucosamine)-L-alanyl-D-isoglutaminyl-L-lysyl-D-alanyl-D-alanine in the cytosol. glutamine synthetase (uaaGgla) (EC 6.3.1.2, 6.3.5.-), no gene assigned.
- Undecaprenyl phosphate + UDP-N-acetylmuramoyl-L-alanyl-D-glutamyl-meso-2,6-diaminopimeloyl-D-alanyl-D-alanine → Undecaprenyl-diphospho-N-acetylmuramoyl-L-alanyl-D-glutamyl-meso-2,6-diaminopimeloyl-D-alanyl-D-alanine + UMP in the cytosol. phospho-N-acetylmuramoyl-pentapeptide-transferase (meso-2,6-diaminopimelate) (EC 2.7.8.13), no gene assigned.
- UDP-N-acetyl-alpha-D-glucosamine(2-) + Undecaprenyl-diphospho-N-acetylmuramoyl-L-alanyl-D-glutamyl-meso-2,6-diaminopimeloyl-D-alanyl-D-alanine → H+ + Undecaprenyl-diphospho-N-acetylmuramoyl-(N-acetylglucosamine)-L-ala-D-glu-meso-2,6-diaminopimeloyl-D-ala-D-ala + UDP in the cytosol. UDP-N-acetylglucosamine-N-acetylmuramyl-(pentapeptide)pyrophosphoryl-undecaprenol N-acetylglucosamine transferase (EC 2.4.1.227), no gene assigned.
- ATP + Ammonium + Undecaprenyl-diphospho-N-acetylmuramoyl-(N-acetylglucosamine)-L-ala-D-glu-meso-2,6-diaminopimeloyl-D-ala-D-ala → ADP + H+ + phosphate + Undecaprenyl-diphospho-N-acetylmuramoyl-(N-acetylglucosamine)-L-alanyl-D-glutaminyl-meso-2,6-diaminopimeloyl-D-alanyl-D-alanine in the cytosol. glutamine synthetase (uaagmda) (EC 6.3.1.2), no gene assigned.
- Peptidoglycan polymer (n-1 subunits) + H+ + Undecaprenyl-diphospho-N-acetylmuramoyl-(N-acetylglucosamine)-L-ala-D-glu-meso-2,6-diaminopimeloyl-D-ala-D-ala → Peptidoglycan polymer (n subunits) + CO2 + Undecaprenyl diphosphate in the cytosol. Peptidoglycan subunit synthesis, no gene assigned.
- H2O + Undecaprenyl diphosphate → H+ + phosphate + Undecaprenyl phosphate in the cytosol. undecaprenyl-diphosphatase, no gene assigned.
- Peptidoglycan polymer (n-1 subunits) + Prenol-45n teichoic acid-glucose substituted ⇌ glycerol teichoic acid (n=45), linked, glucose substituted + Undecaprenyl phosphate in the cytosol. Teichoic acid glucose substituted export, no gene assigned.
- Peptidoglycan polymer (n-1 subunits) + Prenol-45n teichoic acid ⇌ glycerol teichoic acid (n=45), linked, unsubstituted + Undecaprenyl phosphate in the cytosol. Teichoic acid unsubstituted export, no gene assigned.
- Prenol-45n teichoic acid + 45 UDPglucose ⇌ 45 H+ + Prenol-45n teichoic acid-glucose substituted + 45 UDP in the cytosol. Polyglycerol-phosphate alpha-glucosyltransferase, no gene assigned.
- Ethanolamine → Acetaldehyde + Ammonium in the cytosol. Ethanolamine ammonia-lyase (EC 4.3.1.7), no gene assigned.
- Acetyl-CoA + D-Glucosamine 1-phosphate → N-Acetyl-D-glucosamine 1-phosphate + CoA + H+ in the cytosol. glucosamine-1-phosphate N-acetyltransferase (EC 2.3.1.157, 2.3.1.4), no gene assigned.
- ATP + Ammonium + Undecaprenyl-diphospho-N-acetylmuramoyl-(N-acetylglucosamine)-L-alanyl-D-glutamyl-L-lysyl-D-alanyl-D-alanine → ADP + H+ + phosphate + Undecaprenyl-diphospho-N-acetylmuramoyl-(N-acetylglucosamine)-L-alanyl-D-glutaminyl-L-lysyl-D-alanyl-D-alanine in the cytosol. glutamine synthetase (uaaAgld) (EC 6.3.1.2), no gene assigned.
- Glycerol 3-phosphate + fa6coa,Iso-C16:0 CoA Isohexadecanoyl-CoA ⇌ 1-hexadecanoyl-sn-glycerol 3-phosphate + CoA in the cytosol. Hexadecanoyl(palmitoyl)-glycerol-3-phosphate O-acyltransferase, no gene assigned.
- 1,2-Diisoheptadecanoyl-sn-glycerol + UDPglucose ⇌ H+ + Monoglucosyl-1,2 diisoheptadecanoylglycerol + UDP in the cytosol. isoheptadecanoyl-UDP-glucosyltransferase (monoglucosyl), no gene assigned.
- Monoglucosyl-1,2 diisoheptadecanoylglycerol + UDPglucose ⇌ Diglucosyl-1,2 diisoheptadecanoylglycerol + H+ + UDP in the cytosol. isoheptadecanoyl-UDP-glucosyltransferase (diglucosyl), no gene assigned.
- 24 CDPglycerol + Diglucosyl-1,2 diisoheptadecanoylglycerol ⇌ 24 CMP + 24 H+ + Isoheptadecanoyllipoteichoic acid (n=24), linked, unsubstituted in the cytosol. isoheptadecanoyl-lipoteichoic acid synthesis (n=24), linked, unsubstituted, no gene assigned.
- Isoheptadecanoyllipoteichoic acid (n=24), linked, unsubstituted + 24 UDPglucose ⇌ 24 H+ + Isoheptadecanoyllipoteichoic acid (n=24), linked, glucose substituted + 24 UDP in the cytosol. Isoheptadecanoyl-lipoteichoic acid synthesis n=24 linked glucose substituted, no gene assigned.
- 24 D-alanine + 24 ATP + Isoheptadecanoyllipoteichoic acid (n=24), linked, unsubstituted → 24 AMP + 24 H2O + Isoheptadecanoyllipoteichoic acid (n=24), linked, D-alanine substituted + 24 Diphosphate in the cytosol. Isoheptadecanoyl-lipoteichoic acid synthesis n=24 unlinked D-alanine substituted, no gene assigned.
- Isoheptadecanoyllipoteichoic acid (n=24), linked, unsubstituted + 24 UDP-N-acetyl-alpha-D-glucosamine(2-) ⇌ 24 H+ + Isoheptadecanoyllipoteichoic acid (n=24), linked, N-acetyl-D-glucosamine + 24 UDP in the cytosol. isoheptadecanoyl-lipoteichoic acid synthesis (n=24), linked, N-acetylglucosamine substituted, no gene assigned.
- D-Glucosamine 1-phosphate ⇌ D-Glucosamine 6-phosphate in the cytosol. phosphoglucosamine mutase (EC 5.4.2.10), no gene assigned.
- Glycerol 3-phosphate + Stearoyl-CoA (n-C18:0CoA) → 1-octadecanoyl-sn-glycerol 3-phosphate + CoA in the cytosol. Stearoyl-glycerol-3-phosphate O-acyltransferase, no gene assigned.
- 1,2-Diacyl-sn-glycerol (dioctadecanoyl, n-C18:0) + UDPglucose → H+ + Monoglucosyl-1,2 distearoylglycerol + UDP in the cytosol. Stearoyl-UDP-glucosyltransferase monoglucosyl, no gene assigned.
- Monoglucosyl-1,2 distearoylglycerol + UDPglucose → Diglucosyl-1,2 distearoylglycerol + H+ + UDP in the cytosol. Stearoyl-UDP-glucosyltransferase diglucosyl, no gene assigned.
- 24 CDPglycerol + Diglucosyl-1,2 distearoylglycerol ⇌ 24 CMP + 24 H+ + Stearoyllipoteichoic acid (n=24), linked, unsubstituted in the cytosol. stearoyl-lipoteichoic acid synthesis (n=24), linked, unsubstituted, no gene assigned.
- Stearoyllipoteichoic acid (n=24), linked, unsubstituted + 24 UDPglucose ⇌ 24 H+ + Stearoyllipoteichoic acid (n=24), linked, glucose substituted + 24 UDP in the cytosol. Stearoyl-lipoteichoic acsd synthesis n=24 linked glucose substituted, no gene assigned.
- 24 D-alanine + 24 ATP + Stearoyllipoteichoic acid (n=24), linked, unsubstituted → 24 AMP + 24 H2O + 24 Diphosphate + Stearoyllipoteichoic acid (n=24), linked, D-alanine substituted in the cytosol. Stearoyl-lipoteichoic acid synthesis n=24 unlinked D-alanine substituted, no gene assigned.
- Stearoyllipoteichoic acid (n=24), linked, unsubstituted + 24 UDP-N-acetyl-alpha-D-glucosamine(2-) ⇌ 24 H+ + Stearoyllipoteichoic acid (n=24), linked, N-acetyl-D-glucosamine + 24 UDP in the cytosol. stearoyl-lipoteichoic acid synthesis (n=24), linked, N-acetylglucosamine substituted, no gene assigned.
- Glycerol 3-phosphate + Tetradecanoyl-CoA (n-C14:0CoA) ⇌ 1-tetradecanoyl-sn-glycerol 3-phosphate + CoA in the cytosol. Tetradecanoyl-CoA(myristoyl)-glycerol-3-phosphate O-acyltransferase, no gene assigned.
- dTDP-4-dehydro-6-deoxy-alpha-D-glucose(2-) → dTDP-4-dehydro-6-deoxy-L-mannose(2-) in the cytosol. DTDP-4-Dehydrorhamnose 3, 5-Epimerase (EC 5.1.3.13), no gene assigned.
- 24 CDPglycerol + Diglucosyl-1,2 dimyristoylglycerol ⇌ 24 CMP + 24 H+ + Myristoyllipoteichoic acid (n=24), linked, unsubstituted in the cytosol. myristoyl-lipoteichoic acid synthesis (n=24), linked, unsubstituted, no gene assigned.
- Myristoyllipoteichoic acid (n=24), linked, unsubstituted + 24 UDPglucose ⇌ 24 H+ + Myristoyllipoteichoic acid (n=24), linked, glucose substituted + 24 UDP in the cytosol. Myristoyl-lipoteichoic acid synthesis n=24 linked glucose substituted, no gene assigned.
- 24 D-alanine + 24 ATP + Myristoyllipoteichoic acid (n=24), linked, unsubstituted → 24 AMP + 24 H2O + Myristoyllipoteichoic acid (n=24), linked, D-alanine substituted + 24 Diphosphate in the cytosol. Myristoyl-lipoteichoic acid synthesis n=24 unlinked D-alanine substituted, no gene assigned.
- Myristoyllipoteichoic acid (n=24), linked, unsubstituted + 24 UDP-N-acetyl-alpha-D-glucosamine(2-) ⇌ 24 H+ + Myristoyllipoteichoic acid (n=24), linked, N-acetyl-D-glucosamine + 24 UDP in the cytosol. myristoyl-lipoteichoic acid synthesis (n=24), linked, N-acetylglucosamine substituted, no gene assigned.
- 24 CDPglycerol + Diglucosyl-1,2 dipalmitoylglycerol ⇌ 24 CMP + 24 H+ + Palmitoyllipoteichoic acid (n=24), linked, unsubstituted in the cytosol. palmitoyl-lipoteichoic acid synthesis (n=24), linked, unsubstituted, no gene assigned.
- Palmitoyllipoteichoic acid (n=24), linked, unsubstituted + 24 UDPglucose ⇌ 24 H+ + Palmitoyllipoteichoic acid (n=24), linked, glucose substituted + 24 UDP in the cytosol. Palmitoyl-lipoteichoic acid synthesis n=24 linked glucose substituted, no gene assigned.
- 24 D-alanine + 24 ATP + Palmitoyllipoteichoic acid (n=24), linked, unsubstituted → 24 AMP + 24 H2O + Palmitoyllipoteichoic acid (n=24), linked, D-alanine substituted + 24 Diphosphate in the cytosol. Palmitoyl-lipoteichoic acid synthesis n=24 unlinked D-alanine substituted, no gene assigned.
- Palmitoyllipoteichoic acid (n=24), linked, unsubstituted + 24 UDP-N-acetyl-alpha-D-glucosamine(2-) ⇌ 24 H+ + Palmitoyllipoteichoic acid (n=24), linked, N-acetyl-D-glucosamine + 24 UDP in the cytosol. palmitoyl-lipoteichoic acid synthesis (n=24), linked, N-acetylglucosamine substituted, no gene assigned.
- 24 CDPglycerol + Diglucosyl-1,2 dianteisopentadecanoylglycerol ⇌ Anteisopentadecanoyllipoteichoic acid (n=24), linked, unsubstituted + 24 CMP + 24 H+ in the cytosol. anteisopentadecanoyl-lipoteichoic acid synthesis (n=24), linked, unsubstituted, no gene assigned.
- Anteisopentadecanoyllipoteichoic acid (n=24), linked, unsubstituted + 24 UDPglucose ⇌ Anteisopentadecanoyllipoteichoic acid (n=24), linked, glucose substituted + 24 H+ + 24 UDP in the cytosol. Anteisopentadecanoyl-lipoteichoic acid synthesis n=24 linked glucose substituted, no gene assigned.
- Anteisopentadecanoyllipoteichoic acid (n=24), linked, unsubstituted + 24 D-alanine + 24 ATP → Anteisopentadecanoyllipoteichoic acid (n=24), linked, D-alanine substituted + 24 AMP + 24 H2O + 24 Diphosphate in the cytosol. Anteisopentadecanoyl-lipoteichoic acid synthesis n=24 unlinked D-alanine substituted, no gene assigned.
- Anteisopentadecanoyllipoteichoic acid (n=24), linked, unsubstituted + 24 UDP-N-acetyl-alpha-D-glucosamine(2-) ⇌ Anteisopentadecanoyllipoteichoic acid (n=24), linked, N-acetyl-D-glucosamine + 24 H+ + 24 UDP in the cytosol. anteisopentadecanoyl-lipoteichoic acid synthesis (n=24), linked, N-acetylglucosamine substituted, no gene assigned.
- 24 CDPglycerol + Diglucosyl-1,2 dianteisoheptadecanoylglycerol ⇌ Anteisoheptadecanoyllipoteichoic acid (n=24), linked, unsubstituted + 24 CMP + 24 H+ in the cytosol. anteisoheptadecanoyl-lipoteichoic acid synthesis (n=24), linked, unsubstituted, no gene assigned.
- Anteisoheptadecanoyllipoteichoic acid (n=24), linked, unsubstituted + 24 UDPglucose ⇌ Anteisoheptadecanoyllipoteichoic acid (n=24), linked, glucose substituted + 24 H+ + 24 UDP in the cytosol. Anteisoheptadecanoyl-lipoteichoic acid synthesis n=24 linked glucose substituted, no gene assigned.
- Anteisoheptadecanoyllipoteichoic acid (n=24), linked, unsubstituted + 24 D-alanine + 24 ATP → Anteisoheptadecanoyllipoteichoic acid (n=24), linked, D-alanine substituted + 24 AMP + 24 H2O + 24 Diphosphate in the cytosol. Anteisoheptadecanoyl-lipoteichoic acid synthesis n=24 unlinked D-alanine substituted, no gene assigned.
- Anteisoheptadecanoyllipoteichoic acid (n=24), linked, unsubstituted + 24 UDP-N-acetyl-alpha-D-glucosamine(2-) ⇌ Anteisoheptadecanoyllipoteichoic acid (n=24), linked, N-acetyl-D-glucosamine + 24 H+ + 24 UDP in the cytosol. anteisoheptadecanoyl-lipoteichoic acid synthesis (n=24), linked, N-acetylglucosamine substituted, no gene assigned.
- 24 CDPglycerol + Diglucosyl-1,2 diisotetradecanoylglycerol ⇌ 24 CMP + 24 H+ + Isotetradecanoyllipoteichoic acid (n=24), linked, unsubstituted in the cytosol. isotetradecanoyl-lipoteichoic acid synthesis (n=24), linked, unsubstituted, no gene assigned.
- Isotetradecanoyllipoteichoic acid (n=24), linked, unsubstituted + 24 UDPglucose ⇌ 24 H+ + Isotetradecanoyllipoteichoic acid (n=24), linked, glucose substituted + 24 UDP in the cytosol. Isotetradecanoyl-lipoteichoic acid synthesis n=24 linked glucose substituted, no gene assigned.
- 24 D-alanine + 24 ATP + Isotetradecanoyllipoteichoic acid (n=24), linked, unsubstituted → 24 AMP + 24 H2O + Isotetradecanoyllipoteichoic acid (n=24), linked, D-alanine substituted + 24 Diphosphate in the cytosol. Isotetradecanoyl-lipoteichoic acid synthesis n=24 unlinked D-alanine substituted, no gene assigned.
- Isotetradecanoyllipoteichoic acid (n=24), linked, unsubstituted + 24 UDP-N-acetyl-alpha-D-glucosamine(2-) ⇌ 24 H+ + Isotetradecanoyllipoteichoic acid (n=24), linked, N-acetyl-D-glucosamine + 24 UDP in the cytosol. isotetradecanoyl-lipoteichoic acid synthesis (n=24), linked, N-acetylglucosamine substituted, no gene assigned.
- 24 CDPglycerol + Diglucosyl-1,2 diisopentadecanoylglycerol ⇌ 24 CMP + 24 H+ + Isopentadecanoyllipoteichoic acid (n=24), linked, unsubstituted in the cytosol. isopentadecanoyl-lipoteichoic acid synthesis (n=24), linked, unsubstituted, no gene assigned.
- Isopentadecanoyllipoteichoic acid (n=24), linked, unsubstituted + 24 UDPglucose ⇌ 24 H+ + Isopentadecanoyllipoteichoic acid (n=24), linked, glucose substituted + 24 UDP in the cytosol. Isopentadecanoyl-lipoteichoic acid synthesis n=24 linked glucose substituted, no gene assigned.
- 24 D-alanine + 24 ATP + Isopentadecanoyllipoteichoic acid (n=24), linked, unsubstituted → 24 AMP + 24 H2O + Isopentadecanoyllipoteichoic acid (n=24), linked, D-alanine substituted + 24 Diphosphate in the cytosol. Isopentadecanoyl-lipoteichoic acid synthesis n=24 unlinked D-alanine substituted, no gene assigned.
- Isopentadecanoyllipoteichoic acid (n=24), linked, unsubstituted + 24 UDP-N-acetyl-alpha-D-glucosamine(2-) ⇌ 24 H+ + Isopentadecanoyllipoteichoic acid (n=24), linked, N-acetyl-D-glucosamine + 24 UDP in the cytosol. isopentadecanoyl-lipoteichoic acid synthesis (n=24), linked, N-acetylglucosamine substituted, no gene assigned.
- 24 CDPglycerol + Diglucosyl-1,2 diisohexadecanoylglycerol ⇌ 24 CMP + 24 H+ + Isohexadecanoyllipoteichoic acid (n=24), linked, unsubstituted in the cytosol. isohexadecanoyl-lipoteichoic acid synthesis (n=24), linked, unsubstituted, no gene assigned.
- Isohexadecanoyllipoteichoic acid (n=24), linked, unsubstituted + 24 UDPglucose ⇌ 24 H+ + Isohexadecanoyllipoteichoic acid (n=24), linked, glucose substituted + 24 UDP in the cytosol. Isohexadecanoyl-lipoteichoic acid synthesis n=24 linked glucose substituted, no gene assigned.
- 24 D-alanine + 24 ATP + Isohexadecanoyllipoteichoic acid (n=24), linked, unsubstituted → 24 AMP + 24 H2O + Isohexadecanoyllipoteichoic acid (n=24), linked, D-alanine substituted + 24 Diphosphate in the cytosol. Isohexadecanoyl-lipoteichoic acid synthesis n=24 unlinked D-alanine substituted, no gene assigned.
- Isohexadecanoyllipoteichoic acid (n=24), linked, unsubstituted + 24 UDP-N-acetyl-alpha-D-glucosamine(2-) ⇌ 24 H+ + Isohexadecanoyllipoteichoic acid (n=24), linked, N-acetyl-D-glucosamine + 24 UDP in the cytosol. isohexadecanoyl-lipoteichoic acid synthesis (n=24), linked, N-acetylglucosamine substituted, no gene assigned.
- H+ + NADPH + UDP-N-acetyl-3-O-(1-carboxyvinyl)-D-glucosamine → NADP+ + UDP-N-acetylmuramate in the cytosol. UDP-N-acetylenolpyruvoylglucosamine reductase (EC 1.3.1.98), no gene assigned.
- L-alanine + ATP + UDP-N-acetylmuramate → ADP + H+ + phosphate + UDP-N-acetylmuramoyl-L-alanine in the cytosol. UDP-N-acetylmuramoyl-L-alanine synthetase (EC 6.3.2.8), no gene assigned.
- ATP + D-Glutamate + UDP-N-acetylmuramoyl-L-alanine → ADP + H+ + phosphate + UDP-N-acetylmuramoyl-L-alanyl-D-glutamate in the cytosol. UDP-N-acetylmuramoyl-L-alanyl-D-glutamate synthetase (EC 6.3.2.9), no gene assigned.
- ATP + L-lysine + UDP-N-acetylmuramoyl-L-alanyl-D-glutamate ⇌ ADP + H+ + phosphate + UDP-N-acetylmuramoyl-L-alanyl-alpha-D-glutamyl-L-lysine in the cytosol. UDP-N-acetylmuramoyl-L-alanyl-D-glutamate:L-lysine ligase, no gene assigned.
- meso-2,6-Diaminoheptanedioate + ATP + UDP-N-acetylmuramoyl-L-alanyl-D-glutamate → ADP + H+ + phosphate + UDP-N-acetylmuramoyl-L-alanyl-D-gamma-glutamyl-meso-2,6-diaminopimelate in the cytosol. UDP-N-acetylmuramoyl-L-alanyl-D-glutamyl-meso-2,6-diaminopimelate synthetase (EC 6.3.2.13), no gene assigned.
- D-Alanyl-D-alanine + ATP + UDP-N-acetylmuramoyl-L-alanyl-D-gamma-glutamyl-meso-2,6-diaminopimelate → ADP + H+ + phosphate + UDP-N-acetylmuramoyl-L-alanyl-D-glutamyl-meso-2,6-diaminopimeloyl-D-alanyl-D-alanine in the cytosol. UDP-N-acetylmuramoyl-L-alanyl-D-glutamyl-meso-2,6-diaminopimeloyl-D-alanyl-D-alanine synthetase (EC 6.3.2.10), no gene assigned.
- Farnesyl diphosphate + 8 Isopentenyl diphosphate → 8 Diphosphate + Undecaprenyl diphosphate in the cytosol. Undecaprenyl diphosphate synthase (EC 2.5.1, 2.5.1.31, 2.5.1.), no gene assigned.
- 2-Octaprenyl-6-methoxy-1,4-benzoquinone + S-Adenosyl-L-methionine → 2-Octaprenyl-3-methyl-6-methoxy-1,4-benzoquinone + S-Adenosyl-L-homocysteine + H+ in the cytosol. URFGTT (EC 2.1.1.163, 2.1.1.201), no gene assigned.